Path2Models BMID000000140706: genome-scale metabolic model of Uncultured methanogenic archaeon RC-I
Generated automatically from KEGG and MetaCyc with the SuBliMinaL Toolbox for the Path2Models project (PMID 24180668). The file also holds 1039 placeholder transport steps without genes, one for each metabolite, which are not listed.

The model has 916 reactions, 2019 metabolites and 1129 genes. Metabolites by compartment: intracellular 993, extracellular 993, biomass 33.
The model assigns no subsystems; reactions are grouped by the KEGG pathway of their KEGG reaction, so a group may be only a fragment of its pathway. Arrows are two-way because the pipeline did not curate directions.

Subsystems (reactions, genes):
- Reactions with no subsystem: 301, 355
- Purine metabolism: 63, 90
- Pyrimidine metabolism: 49, 71
- Methane metabolism: 48, 186
- Phenylalanine, tyrosine and tryptophan biosynthesis: 30, 41
- Porphyrin and chlorophyll metabolism: 28, 35
- Aminoacyl-tRNA biosynthesis: 27, 51
- Glycolysis / Gluconeogenesis: 26, 72
- Valine, leucine and isoleucine biosynthesis: 24, 32
- Cysteine and methionine metabolism: 23, 30
- Pyruvate metabolism: 22, 59
- Arginine and proline metabolism: 22, 46
- Alanine, aspartate and glutamate metabolism: 21, 46
- Pentose phosphate pathway: 18, 35
- Glycine, serine and threonine metabolism: 18, 38
- Amino sugar and nucleotide sugar metabolism: 18, 23
- Glyoxylate and dicarboxylate metabolism: 18, 35
- Citrate cycle (TCA cycle): 17, 35
- Lysine biosynthesis: 17, 23
- Riboflavin metabolism: 15, 21
- Carbon fixation pathways in prokaryotes: 14, 51
- Nicotinate and nicotinamide metabolism: 14, 13
- Fructose and mannose metabolism: 13, 24
- Valine, leucine and isoleucine degradation: 13, 20
- Terpenoid backbone biosynthesis: 13, 23
- Pantothenate and CoA biosynthesis: 13, 20
- Carbon fixation in photosynthetic organisms: 12, 28
- Glycerophospholipid metabolism: 12, 14
- Histidine metabolism: 11, 24
- Folate biosynthesis: 11, 11
- Butanoate metabolism: 10, 34
- Tyrosine metabolism: 10, 11
- One carbon pool by folate: 9, 8
- Nitrogen metabolism: 9, 29
- Thiamine metabolism: 9, 13
- Starch and sucrose metabolism: 8, 13
- Galactose metabolism: 8, 12
- Cyanoamino acid metabolism: 8, 9
- Ubiquinone and other terpenoid-quinone biosynthesis: 7, 8
- Sulfur metabolism: 7, 8
- Phenylalanine metabolism: 6, 16
- Streptomycin biosynthesis: 6, 20
- Tryptophan metabolism: 5, 3
- Propanoate metabolism: 5, 13
- C5-Branched dibasic acid metabolism: 5, 11
- Selenocompound metabolism: 5, 6
- Inositol phosphate metabolism: 4, 4
- Benzoate degradation: 4, 12
- D-Glutamine and D-glutamate metabolism: 4, 18
- Isoquinoline alkaloid biosynthesis: 4, 5
- Polyketide sugar unit biosynthesis: 4, 18
- Vitamin B6 metabolism: 4, 4
- Lipoic acid metabolism: 4, 2
- Fatty acid degradation: 3, 2
- Lysine degradation: 3, 3
- Glucosinolate biosynthesis: 3, 2
- Phosphonate and phosphinate metabolism: 3, 4
- Polycyclic aromatic hydrocarbon degradation: 3, 2
- Chloroalkane and chloroalkene degradation: 3, 9
- Aminobenzoate degradation: 3, 4
- Glutathione metabolism: 2, 3
- Pentose and glucuronate interconversions: 2, 3
- Ascorbate and aldarate metabolism: 2, 3
- Synthesis and degradation of ketone bodies: 2, 2
- Novobiocin biosynthesis: 2, 5
- Tropane, piperidine and pyridine alkaloid biosynthesis: 2, 8
- Biotin metabolism: 2, 1
- N-Glycan biosynthesis: 2, 4
- Phenylpropanoid biosynthesis: 2, 1
- Fatty acid elongation: 1, 1
- Taurine and hypotaurine metabolism: 1, 5
- Betalain biosynthesis: 1, 1
- Dioxin degradation: 1, 5
- Benzoxazinoid biosynthesis: 1, 2
- Peptidoglycan biosynthesis: 1, 2
- Biosynthesis of vancomycin group antibiotics: 1, 5
- Various types of N-glycan biosynthesis: 1, 3
- Xylene degradation: 1, 2
- Ethylbenzene degradation: 1, 1
- Bisphenol degradation: 1, 3
- Nitrotoluene degradation: 1, 8
- Fatty acid biosynthesis: 1, 1
- Biosynthesis of siderophore group nonribosomal peptides: 1, 1
- Styrene degradation: 1, 1
- Butirosin and neomycin biosynthesis: 1, 6

Biomass reaction BIOMASS_REACTION: glycine + L-tyrosine zwitterion + L-aspartate(1-) + L-lysinium(1+) + L-threonine zwitterion + L-isoleucine zwitterion + L-leucine zwitterion + L-valine zwitterion + L-argininium(1+) + L-asparagine zwitterion + glutamate(1-) + L-glutamine zwitterion + L-proline + L-histidine zwitterion + L-alanine zwitterion + L-serine + L-cysteine zwitterion + L-methionine zwitterion + L-phenylalanine + L-tryptophan zwitterion + AMP + GMP(3-) + CMP + UMP(2-) + dAMP + dGMP(2-) + dCMP(2-) + dTMP + glycogen + ATP => ADP + phosphate + biomass